Reactions with no subsystem in Peptostreptococcaceae bacterium oral taxon 113 (part 1 of 2)
Subsystem of 1321783.0 (lanl/friendlyNets), a genome-scale metabolic model of Peptostreptococcaceae bacterium oral taxon 113. It holds 205 reactions and 137 genes.

1. FACOAL160(ISO), EC 6.2.1.3
   CoA + fa6 + ATP → AMP + fa6coa + PPi  (cytosol)
   Genes: ERJ79531.1 or ERJ82824.1 or ERJ85183.1

2. isohexadecanoyl-1-acylglycerol-3-phosphate O-acyltransferase, EC 2.3.1.51
   1-isohexadecanoyl-sn-glycerol 3-phosphate + fa6coa → CoA + H+ + 1,2-diisohexadecanoyl-sn-glycerol 3-phosphate  (cytosol)
   Genes: ERJ84148.1

3. isohexadecanoyl-phosphatidate cytidylyltransferase, EC 2.7.7.41
   1,2-diisohexadecanoyl-sn-glycerol 3-phosphate + CTP → CDP-1,2-diisohexadecanoylglycerol + PPi + H+  (cytosol)
   Genes: ERJ84157.1

4. isohexadecanoyl-CDPdiacylglycerol:sn-glycerol-3-phosphate 3-phosphatidyltransferase, EC 2.7.8.5
   Glycerol-3-phosphate + CDP-1,2-diisohexadecanoylglycerol ⇌ Diisohexadecanoylphosphatidylglycerophosphate + CMP  (cytosol)
   Genes: ERJ84180.1

5. DNA replication
   → DNA replication  (cytosol)
   Genes: (ERJ84151.1 and ERJ85090.1 and ERJ82712.1 and (ERJ84767.1 or ERJ79965.1) and (ERJ81650.1 or ERJ84396.1) and ERJ84143.1 and ERJ85094.1 and ERJ80197.1 and ERJ84721.1 and ERJ85095.1 and ERJ84142.1 and ERJ85091.1 and ERJ84227.1 and ERJ85197.1 and ERJ82734.1) or ERJ80180.1 or ERJ84160.1

6. biomass
   0.00719528 Siroheme + 0.00309563 glycerol teichoic acid (n=45), linked, unsubstituted + 0.0251172 Phosphatidylglycerol dioctadecanoyl + 0.00309563 Stearoyllipoteichoic acid (n=24), linked, unsubstituted + 0.00719528 Sulfate + 0.00309563 Stearoyllipoteichoic acid (n=24), linked, glucose substituted + 0.0251172 phosphatidylethanolamine dioctadecanoyl + 0.00719528 BIOT + 0.00719528 Heme + 0.00719528 Putrescine + 0.0251172 Stearoylcardiolipin (B. subtilis) + 0.00719528 Spermidine + 0.00309563 Stearoyllipoteichoic acid (n=24), linked, N-acetyl-D-glucosamine + 0.00309563 glycerol teichoic acid (n=45), linked, D-ala substituted + 0.00309563 tcam + 0.00719528 Ca2+ + 0.00719528 Menaquinone 8 + 0.00309563 Stearoyllipoteichoic acid (n=24), linked, D-alanine substituted + 0.00719528 Cl- + 0.00719528 5-Methyltetrahydrofolate + 0.00309563 glycerol teichoic acid (n=45), linked, glucose substituted + 0.00719528 2-Demethylmenaquinone 8 + 0.0116907 dGTP + 0.00719528 S-Adenosyl-L-methionine + 0.409331 Glycine + 0.176189 L-Phenylalanine + RNA transcription + Protein biosynthesis + 0.161028 L-Proline + 0.00719528 Calomide + 0.00719528 Mn2+ + 0.00719528 Tetrahydrofolate + 0.00719528 FAD + 0.0544956 L-Tryptophan + 0.0151845 TTP + 0.0424026 GTP + 0.11104 L-Tyrosine + 0.186842 L-Threonine + 0.267561 L-Alanine + 0.0261242 CTP + 0.261005 L-Glutamine + 41.2914 ATP + 0.00719528 NADP + 0.056954 L-Cysteine + 0.00719528 Fe2+ + 0.193398 L-Arginine + 0.34746 L-Leucine + 0.00719528 UDP-N-acetylglucosamine + 0.00719528 CoA + 0.00719528 ACP + 0.148326 L-Aspartate + 0.00719528 TPP + 0.00719528 Mg + 0.00309563 Bactoprenyl diphosphate + 0.00719528 NAD + DNA replication + 0.261005 L-Glutamate + 0.00309563 Peptidoglycan polymer (n subunits) + 0.0151845 dATP + 0.00719528 FMN + 0.00719528 K+ + 0.216753 L-Serine + 0.00719528 GSH + 0.00719528 Zn2+ + 0.307716 L-Valine + 0.148326 L-Asparagine + 41.257 H+ + 0.0819482 L-Histidine + 0.113498 L-Methionine + 0.0116907 dCTP + 0.00719528 Riboflavin + 0.270429 L-Isoleucine + 0.0282247 UTP + 0.00719528 fe3 + 0.323695 L-Lysine + 0.00719528 10-Formyltetrahydrofolate + 0.00719528 Ubiquinone-8 + 0.00719528 Co2+ + 0.00719528 Cu2+ + 0.00719528 Pyridoxal phosphate → 0.00719528 Cobinamide + 0.00719528 apo-ACP + 0.00719528 Dimethylbenzimidazole + Biomass + 41.2498 Phosphate + 41.257 ADP + 0.0123825 Peptidoglycan polymer (n-1 subunits) + 45.354 H2O + 0.184897 PPi  (cytosol)

7. Peptidoglycan subunit synthesis
   Peptidoglycan polymer (n-1 subunits) + Undecaprenyl-diphospho-N-acetylmuramoyl--N-acetylglucosamine-L-ala-D-glu-meso-2-6-diaminopimeloyl-D-ala-D-ala ⇌ Bactoprenyl diphosphate + Peptidoglycan polymer (n subunits)  (cytosol)
   Genes: ERJ82750.1 or ERJ83793.1

8. Teichoic acid (glucose substituted) export, EC 3.6.3.40
   Prenol-45n teichoic acid-glucose substituted + Peptidoglycan polymer (n-1 subunits) → H+ + Undecaprenylphosphate + glycerol teichoic acid (n=45), linked, glucose substituted  (cytosol)

9. Teichoic acid (unsubstituted) export, EC 3.6.3.40
   Prenol-45n teichoic acid + Peptidoglycan polymer (n-1 subunits) → H+ + Undecaprenylphosphate + glycerol teichoic acid (n=45), linked, unsubstituted  (cytosol)

10. Teichoic acid (D-alanine substituted) export, EC 3.6.3.40
   Prenol-45n teichoic acid-alanine substituted + Peptidoglycan polymer (n-1 subunits) → H+ + Undecaprenylphosphate + glycerol teichoic acid (n=45), linked, D-ala substituted  (cytosol)

11. aminopeptidase, EC 3.4.13.18
   gly-asp-L + H2O ⇌ Glycine + L-Aspartate  (cytosol)
   Genes: ERJ81297.1 or ERJ80680.1

12. Gly-Phe aminopeptidase, EC 3.4.11.2
   Gly-Phe + H2O ⇌ L-Phenylalanine + Glycine  (cytosol)
   Genes: ERJ81297.1 or ERJ80680.1

13. aminopeptidase, EC 3.4.13.18
   H2O + L-alanylglycine ⇌ L-Alanine + Glycine  (cytosol)
   Genes: ERJ81297.1 or ERJ80680.1

14. Gly-Try aminopeptidase, EC 3.4.11.2
   Gly-Tyr + H2O ⇌ L-Tyrosine + Glycine  (cytosol)
   Genes: ERJ81297.1 or ERJ80680.1

15. aminopeptidase, EC 3.4.13.18
   Gly-Gln + H2O ⇌ Glycine + L-Glutamine  (cytosol)
   Genes: ERJ81297.1 or ERJ80680.1

16. Gly-Cys aminopeptidase, EC 3.4.11.2
   Gly-Cys + H2O ⇌ Glycine + L-Cysteine  (cytosol)
   Genes: ERJ81297.1 or ERJ80680.1

17. methionyl aminopeptidase
   gly-glu-L + H2O ⇌ L-Glutamate + Glycine  (cytosol)
   Genes: ERJ81297.1 or ERJ80680.1

18. 10-Formyltetrahydrofolate:L-glutamate ligase (ADP-forming), EC 6.3.2.12, 6.3.2.17
   L-Glutamate + 10-Formyltetrahydrofolate + ATP → 10-Formyl-THF-L-glutamate + ADP + Phosphate + H+  (cytosol)
   Genes: ERJ83593.1 and ERJ83593.1

19. methionyl aminopeptidase
   H2O + ala-L-glu-L ⇌ L-Glutamate + L-Alanine  (cytosol)
   Genes: ERJ81297.1 or ERJ80680.1

20. methionyl aminopeptidase
   H2O + ala-L-Thr-L ⇌ L-Threonine + L-Alanine  (cytosol)
   Genes: ERJ81297.1 or ERJ80680.1

21. aminopeptidase, EC 3.4.13.18
   Ala-Gln + H2O ⇌ L-Alanine + L-Glutamine  (cytosol)
   Genes: ERJ81297.1 or ERJ80680.1

22. aminopeptidase, EC 3.4.13.18
   H2O + ala-L-asp-L ⇌ L-Alanine + L-Aspartate  (cytosol)
   Genes: ERJ81297.1 or ERJ80680.1

23. aminopeptidase, EC 3.4.13.18
   Ala-His + H2O ⇌ L-Alanine + L-Histidine  (cytosol)
   Genes: ERJ81297.1 or ERJ80680.1

24. methionyl aminopeptidase
   met-L-ala-L + H2O + H+ ⇌ L-Alanine + L-Methionine  (cytosol)
   Genes: ERJ81297.1 or ERJ80680.1

25. L-methionine:thioredoxin-disulfide S-oxidoreductase [L-methionine (R)-S-oxide-forming], EC 1.8.4.14
   H2O + L-Methionine + trdox ⇌ L-Methionine (R)-S-oxide + trdrd  (cytosol)
   Genes: ERJ83423.1

26. peptide-methionine:thioredoxin-disulfide S-oxidoreductase, EC 1.8.4.12
   Peptide-L-methionine + H2O + trdox ⇌ Peptide-L-methionine (R)-S-oxide + trdrd  (cytosol)
   Genes: ERJ82224.1

27. hydrogen peroxide reductase (thioredoxin), EC 1.11.1.-
   H2O2 + trdrd → 2 H2O + trdox  (cytosol)
   Genes: ERJ81963.1

28. aminopeptidase, EC 3.4.13.18
   H2O + Gly-Met ⇌ Glycine + L-Methionine  (cytosol)
   Genes: ERJ81297.1 or ERJ80680.1

29. Gly-Leu aminopeptidase, EC 3.4.11.2
   Gly-Leu + H2O ⇌ Glycine + L-Leucine  (cytosol)
   Genes: ERJ81297.1 or ERJ80680.1

30. methionyl aminopeptidase
   H2O + gly-asn-L ⇌ Glycine + L-Asparagine  (cytosol)
   Genes: ERJ81297.1 or ERJ80680.1

31. Lysophospholipase L1 (2-acylglycerophosphoethanolamine, n-C16:1) (periplasm), EC 3.1.1.5
   1-Acyl-sn-glycero-3-phosphoethanolamine hexadec-9-enoyl + H2O ⇌ Glycerophosphoethanolamine + hexadecenoate + H+  (cytosol)
   Genes: ERJ79731.1

32. Lysophospholipase L2 (2-acylglycerophosphoethanolamine, n-C12:0), EC 3.1.1.5
   2-Acyl-sn-glycero-3-phosphoethanolamine dodecanoyl + H2O ⇌ H+ + Glycerophosphoethanolamine + ddca  (cytosol)
   Genes: ERJ79731.1

33. Lysophospholipase L1 (2-acylglycerophosphoethanolamine, n-C18:1) (periplasm), EC 3.1.1.5
   L-2-Lysophosphatidylethanolamine + H2O ⇌ H+ + Glycerophosphoethanolamine + octadecenoate  (cytosol)
   Genes: ERJ79731.1

34. Lysophospholipase L2 (2-acylglycerophosphoethanolamine, n-C16:0), EC 3.1.1.5
   2-Acyl-sn-glycero-3-phosphoethanolamine (n-C16:0) + H2O ⇌ Palmitate + H+ + Glycerophosphoethanolamine  (cytosol)
   Genes: ERJ79731.1

35. Lysophospholipase L1 (2-acylglycerophosphotidate, n-C16:0) (periplasm), EC 3.1.1.5
   1-hexadecanoyl-sn-glycerol 3-phosphate + H2O ⇌ 2 H+ + Glycerol-3-phosphate + Palmitate  (cytosol)
   Genes: ERJ79731.1

36. isopentadecanoyl-CDPdiacylglycerol:sn-glycerol-3-phosphate 3-phosphatidyltransferase, EC 2.7.8.5
   Glycerol-3-phosphate + CDP-1,2-diisopentadecanoylglycerol ⇌ Diisopentadecanoylphosphatidylglycerophosphate + CMP  (cytosol)
   Genes: ERJ84180.1

37. Lysophospholipase L2 (2-acylglycerophosphotidate, n-C12:0), EC 3.1.1.5
   2-dodecanoyl-sn-glycerol 3-phosphate + H2O ⇌ ddca + 2 H+ + Glycerol-3-phosphate  (cytosol)
   Genes: ERJ79731.1

38. Lysophospholipase L1 (2-acylglycerophosphotidate, n-C12:0) (periplasm), EC 3.1.1.5
   1-dodecanoyl-sn-glycerol 3-phosphate + H2O ⇌ H+ + Glycerol-3-phosphate + ddca  (cytosol)
   Genes: ERJ79731.1

39. Lysophospholipase L2 (2-acylglycerophosphotidate, n-C18:1), EC 3.1.1.5
   2-octadec-11-enoyl-sn-glycerol 3-phosphate + H2O ⇌ octadecenoate + 2 H+ + Glycerol-3-phosphate  (cytosol)
   Genes: ERJ79731.1

40. Lysophospholipase L1 (2-acylglycerophosphotidate, n-C18:1) (periplasm), EC 3.1.1.5
   1-octadec-11-enoyl-sn-glycerol 3-phosphate + H2O ⇌ 2 H+ + Glycerol-3-phosphate + octadecenoate  (cytosol)
   Genes: ERJ79731.1

41. anteisopentadecanoyl-CDPdiacylglycerol:sn-glycerol-3-phosphate 3-phosphatidyltransferase, EC 2.7.8.5
   CDP-1,2-dianteisopentadecanoylglycerol + Glycerol-3-phosphate ⇌ Dianteisopentadecanoylphosphatidylglycerophosphate + CMP  (cytosol)
   Genes: ERJ84180.1

42. Phosphatidylglycerol synthase (n-C16:0), EC 2.7.8.5
   CDP-1,2-dihexadecanoylglycerol + Glycerol-3-phosphate ⇌ Phosphatidylglycerophosphate dihexadecanoyl + CMP  (cytosol)
   Genes: ERJ84180.1

43. Phosphatidylglycerol synthase (n-C18:1), EC 2.7.8.5
   CDP-1,2-dioctadec-11-enoylglycerol + Glycerol-3-phosphate ⇌ Phosphatidylglycerophosphate dioctadec-11-enoyl + CMP  (cytosol)
   Genes: ERJ84180.1

44. Lysophospholipase L2 (2-acylglycerophosphotidate, n-C18:0), EC 3.1.1.5
   2-octadecanoyl-sn-glycerol 3-phosphate + H2O ⇌ ocdca + 2 H+ + Glycerol-3-phosphate  (cytosol)
   Genes: ERJ79731.1

45. Lysophospholipase L1 (2-acylglycerophosphotidate, n-C18:0) (periplasm), EC 3.1.1.5
   H2O + 1-octadecanoyl-sn-glycerol 3-phosphate ⇌ H+ + Glycerol-3-phosphate + ocdca  (cytosol)
   Genes: ERJ79731.1

46. Lysophospholipase L2 (2-acylglycerophosphotidate, n-C16:1), EC 3.1.1.5
   2-hexadec-9-enoyl-sn-glycerol 3-phosphate + H2O ⇌ 2 H+ + Glycerol-3-phosphate + hexadecenoate  (cytosol)
   Genes: ERJ79731.1

47. glycerol-3-phosphate acyltransferase (C12:0), EC 2.3.1.15
   Glycerol-3-phosphate + Dodecanoyl-ACP → ACP + 1-dodecanoyl-sn-glycerol 3-phosphate  (cytosol)
   Genes: ERJ84229.1

48. acyl-[acyl-carrier-protein] synthetase  (n-C16:1), EC 6.2.1.20
   ATP + ACP + hexadecenoate → Hexadecenoyl-ACP + PPi + AMP + 2 H+  (cytosol)
   Genes: ERJ84229.1

49. 1-hexadec-7-enoyl-sn-glycerol 3-phosphate O-acyltransferase (n-C16:1), EC 2.3.1.51
   1-hexadec-9-enoyl-sn-glycerol 3-phosphate + H+ + Hexadecenoyl-ACP → ACP + 1,2-dihexadec-9-enoyl-sn-glycerol 3-phosphate  (cytosol)
   Genes: ERJ84148.1

50. laurate-[acyl-carrier-protein] ligase, EC 6.2.1.20
   ATP + ddca + ACP → PPi + AMP + H+ + Dodecanoyl-ACP  (cytosol)
   Genes: ERJ84229.1

51. 1-tetradecanoyl-sn-glycerol 3-phosphate O-acyltransferase (n-C12:0), EC 2.3.1.51
   Dodecanoyl-ACP + H+ + 1-dodecanoyl-sn-glycerol 3-phosphate → 1,2-didodecanoyl-sn-glycerol 3-phosphate + ACP  (cytosol)
   Genes: ERJ84148.1

52. acyl-[acyl-carrier-protein] synthetase  (n-C14:1), EC 6.2.1.20
   ATP + ACP + tetradecenoate → PPi + AMP + 2 H+ + Tetradecenoyl-ACP  (cytosol)
   Genes: ERJ84229.1

53. 1-tetradec-7-enoyl-sn-glycerol 3-phosphate O-acyltransferase (n-C14:1), EC 2.3.1.51
   Tetradecenoyl-ACP + H+ + 1-tetradec-7-enoyl-sn-glycerol 3-phosphate → ACP + 1,2-ditetradec-7-enoyl-sn-glycerol 3-phosphate  (cytosol)
   Genes: ERJ84148.1

54. CDP-diacylglycerol synthetase (n-C14:1), EC 2.7.7.41
   1,2-ditetradec-7-enoyl-sn-glycerol 3-phosphate + CTP → CDP-1,2-ditetradec-7-enoylglycerol + PPi + H+  (cytosol)
   Genes: ERJ84157.1

55. Phosphatidylglycerol synthase (n-C14:1), EC 2.7.8.5
   Glycerol-3-phosphate + CDP-1,2-ditetradec-7-enoylglycerol ⇌ Phosphatidylglycerophosphate ditetradec-7-enoyl + CMP  (cytosol)
   Genes: ERJ84180.1

56. glycerol-3-phosphate acyltransferase (C14:1), EC 2.3.1.15
   2 H+ + Glycerol-3-phosphate + Tetradecenoyl-ACP → ACP + 1-tetradec-7-enoyl-sn-glycerol 3-phosphate  (cytosol)
   Genes: ERJ84229.1

57. Lysophospholipase L1 (2-acylglycerophosphotidate, n-C14:1) (periplasm), EC 3.1.1.5
   1-tetradec-7-enoyl-sn-glycerol 3-phosphate + H2O → tetradecenoate + 2 H+ + Glycerol-3-phosphate  (cytosol)
   Genes: ERJ79731.1

58. Phosphatidylglycerol synthase (n-C18:0), EC 2.7.8.5
   Glycerol-3-phosphate + CDP-1,2-dioctadecanoylglycerol ⇌ Phosphatidylglycerophosphate dioctadecanoyl + CMP  (cytosol)
   Genes: ERJ84180.1

59. phosphatidylglycerol phosphate phosphatase (n-C18:0), EC 3.1.3.27
   H2O + Phosphatidylglycerophosphate dioctadecanoyl → Phosphate + H+ + Phosphatidylglycerol dioctadecanoyl  (cytosol)

60. stearoyl-cardiolipin synthase
   2 Phosphatidylglycerol dioctadecanoyl → Glycerol + Stearoylcardiolipin (B. subtilis)  (cytosol)

61. Lysophospholipase L2 (2-acylglycerophosphotidate, n-C16:0), EC 3.1.1.5
   2-hexadecanoyl-sn-glycerol 3-phosphate + H2O ⇌ 2 H+ + Glycerol-3-phosphate + Palmitate  (cytosol)
   Genes: ERJ79731.1

62. Lysophospholipase L2 (2-acylglycerophosphotidate, n-C14:0), EC 3.1.1.5
   2-tetradecanoyl-sn-glycerol 3-phosphate + H2O ⇌ 2 H+ + Glycerol-3-phosphate + Myristic acid  (cytosol)
   Genes: ERJ79731.1

63. Glycerophosphodiester phosphodiesterase (Glycerophosphoserine), EC 3.1.4.46
   Glycerophosphoserine + H2O ⇌ L-Serine + H+ + Glycerol-3-phosphate  (cytosol)
   Genes: ERJ80250.1

64. Phosphatidylserine syntase (n-C18:0), EC 2.7.8.8
   L-Serine + CDP-1,2-dioctadecanoylglycerol → CMP + 2 H+ + phosphatidylserine dioctadecanoyl  (cytosol)

65. Phosphatidylserine decarboxylase (n-C18:0), EC 4.1.1.65
   phosphatidylserine dioctadecanoyl + 2 H+ → CO2 + phosphatidylethanolamine dioctadecanoyl  (cytosol)

66. anteisoheptadecanoyl-CDPdiacylglycerol:sn-glycerol-3-phosphate 3-phosphatidyltransferase, EC 2.7.8.5
   Glycerol-3-phosphate + CDP-1,2-dianteisoheptadecanoylglycerol ⇌ Dianteisoheptadecanoylphosphatidylglycerophosphate + CMP  (cytosol)
   Genes: ERJ84180.1

67. Phosphatidylglycerol synthase (n-C14:0), EC 2.7.8.5
   CDP-1,2-ditetradecanoylglycerol + Glycerol-3-phosphate ⇌ Phosphatidylglycerophosphate ditetradecanoyl + CMP  (cytosol)
   Genes: ERJ84180.1

68. isoheptadecanoyl-CDPdiacylglycerol:sn-glycerol-3-phosphate 3-phosphatidyltransferase, EC 2.7.8.5
   CDP-1,2-diisoheptadecanoylglycerol + Glycerol-3-phosphate ⇌ Diisoheptadecanoylphosphatidylglycerophosphate + CMP  (cytosol)
   Genes: ERJ84180.1

69. glycerol-3-phosphate acyltransferase (C16:0), EC 2.3.1.15
   2 H+ + Glycerol-3-phosphate + Palmitoyl-ACP → ACP + 1-hexadecanoyl-sn-glycerol 3-phosphate  (cytosol)
   Genes: ERJ84229.1

70. 1-hexadecanoyl-sn-glycerol 3-phosphate O-acyltransferase (n-C16:0), EC 2.3.1.51
   Palmitoyl-ACP + H+ + 1-hexadecanoyl-sn-glycerol 3-phosphate → 1,2-dihexadecanoyl-sn-glycerol 3-phosphate + ACP  (cytosol)
   Genes: ERJ84148.1

71. CDP-diacylglycerol synthetase (n-C16:0), EC 2.7.7.41
   CTP + 1,2-dihexadecanoyl-sn-glycerol 3-phosphate → PPi + H+ + CDP-1,2-dihexadecanoylglycerol  (cytosol)
   Genes: ERJ84157.1

72. palmitoyl-1-acylglycerol-3-phosphate O-acyltransferase, EC 2.3.1.51
   Palmitoyl-CoA + 1-hexadecanoyl-sn-glycerol 3-phosphate → CoA + 1,2-dihexadecanoyl-sn-glycerol 3-phosphate  (cytosol)
   Genes: ERJ84148.1

73. Lysophospholipase L1 (2-acylglycerophosphotidate, n-C16:1) (periplasm), EC 3.1.1.5
   H2O + 1-hexadec-9-enoyl-sn-glycerol 3-phosphate ⇌ 2 H+ + Glycerol-3-phosphate + hexadecenoate  (cytosol)
   Genes: ERJ79731.1

74. isotetradecanoyl-CDPdiacylglycerol:sn-glycerol-3-phosphate 3-phosphatidyltransferase, EC 2.7.8.5
   Glycerol-3-phosphate + CDP-1,2-diisotetradecanoylglycerol ⇌ Diisotetradecanoylphosphatidylglycerophosphate + CMP  (cytosol)
   Genes: ERJ84180.1

75. Lysophospholipase L1 (2-acylglycerophosphotidate, n-C14:0) (periplasm), EC 3.1.1.5
   H2O + 1-tetradecanoyl-sn-glycerol 3-phosphate ⇌ H+ + Glycerol-3-phosphate + Myristic acid  (cytosol)
   Genes: ERJ79731.1

76. Phosphatidylglycerol synthase (n-C12:0), EC 2.7.8.5
   Glycerol-3-phosphate + CDP-1,2-didodecanoylglycerol ⇌ Phosphatidylglycerophosphate didodecanoyl + CMP  (cytosol)
   Genes: ERJ84180.1

77. Phosphatidylglycerol synthase (n-C16:1), EC 2.7.8.5
   Glycerol-3-phosphate + CDP-1,2-dihexadec-9-enoylglycerol ⇌ Phosphatidylglycerophosphate dihexadec-9-enoyl + CMP  (cytosol)
   Genes: ERJ84180.1

78. Lysophospholipase L2 (2-acylglycerophosphoethanolamine, n-C14:0), EC 3.1.1.5
   2-Acyl-sn-glycero-3-phosphoethanolamine tetradecanoyl + H2O ⇌ Myristic acid + H+ + Glycerophosphoethanolamine  (cytosol)
   Genes: ERJ79731.1

79. Lysophospholipase L2 (2-acylglycerophosphoethanolamine, n-C18:1), EC 3.1.1.5
   2-Acyl-sn-glycero-3-phosphoethanolamine octadec-11-enoyl + H2O ⇌ H+ + Glycerophosphoethanolamine + octadecenoate  (cytosol)
   Genes: ERJ79731.1

80. Lysophospholipase L2 (2-acylglycerophosphoethanolamine, n-C18:0), EC 3.1.1.5
   2-Acyl-sn-glycero-3-phosphoethanolamine (n-C18:0) + H2O ⇌ H+ + Glycerophosphoethanolamine + ocdca  (cytosol)
   Genes: ERJ79731.1

81. Lysophospholipase L1 (2-acylglycerophosphoethanolamine, n-C14:0) (periplasm), EC 3.1.1.5
   1-Acyl-sn-glycero-3-phosphoethanolamine tetradecanoyl + H2O ⇌ H+ + Glycerophosphoethanolamine + Myristic acid  (cytosol)
   Genes: ERJ79731.1

82. Lysophospholipase L1 (2-acylglycerophosphoethanolamine, n-C12:0) (periplasm), EC 3.1.1.5
   1-Acyl-sn-glycero-3-phosphoethanolamine dodecanoyl + H2O ⇌ H+ + Glycerophosphoethanolamine + ddca  (cytosol)
   Genes: ERJ79731.1

83. Lysophospholipase L1 (2-acylglycerophosphoethanolamine, n-C16:0) (periplasm), EC 3.1.1.5
   1-Acyl-sn-glycero-3-phosphoethanolamine hexadecanoyl + H2O ⇌ H+ + Palmitate + Glycerophosphoethanolamine  (cytosol)
   Genes: ERJ79731.1

84. Lysophospholipase L1 (2-acylglycerophosphoglycerol, n-C16:0) (periplasm), EC 3.1.1.5
   1-Acyl-sn-glycero-3-phosphoglycerol hexadecanoyl + H2O ⇌ H+ + Palmitate + Glycerophosphoglycerol  (cytosol)
   Genes: ERJ79731.1

85. Lysophospholipase L2 (2-acylglycerophosphoglycerol, n-C16:0), EC 3.1.1.5
   2-Acyl-sn-glycero-3-phosphoglycerol hexadecanoyl + H2O ⇌ H+ + Palmitate + Glycerophosphoglycerol  (cytosol)
   Genes: ERJ79731.1

86. Glycerophosphodiester phosphodiesterase (Glycerophosphoglycerol), EC 3.1.4.46
   Glycerophosphoglycerol + H2O → Glycerol + H+ + Glycerol-3-phosphate  (cytosol)
   Genes: ERJ80250.1

87. Lysophospholipase L1 (2-acylglycerophosphoglycerol, n-C16:1) (periplasm), EC 3.1.1.5
   1-Acyl-sn-glycero-3-phosphoglycerol hexadec-9-enoyl + H2O ⇌ H+ + Glycerophosphoglycerol + hexadecenoate  (cytosol)
   Genes: ERJ79731.1

88. Lysophospholipase L2 (2-acylglycerophosphoglycerol, n-C12:0), EC 3.1.1.5
   2-Acyl-sn-glycero-3-phosphoglycerol dodecanoyl + H2O ⇌ H+ + ddca + Glycerophosphoglycerol  (cytosol)
   Genes: ERJ79731.1

89. Lysophospholipase L1 (2-acylglycerophosphoglycerol, n-C12:0) (periplasm), EC 3.1.1.5
   1-Acyl-sn-glycero-3-phosphoglycerol dodecanoyl + H2O ⇌ H+ + ddca + Glycerophosphoglycerol  (cytosol)
   Genes: ERJ79731.1

90. Lysophospholipase L1 (2-acylglycerophosphoglycerol, n-C18:0) (periplasm), EC 3.1.1.5
   1-Acyl-sn-glycero-3-phosphoglycerol octadecanoyl + H2O ⇌ H+ + ocdca + Glycerophosphoglycerol  (cytosol)
   Genes: ERJ79731.1

91. Lysophospholipase L2 (2-acylglycerophosphoglycerol, n-C18:0), EC 3.1.1.5
   2-Acyl-sn-glycero-3-phosphoglycerol octadecanoyl + H2O ⇌ H+ + ocdca + Glycerophosphoglycerol  (cytosol)
   Genes: ERJ79731.1

92. Lysophospholipase L1 (2-acylglycerophosphoglycerol, n-C14:1) (periplasm), EC 3.1.1.5
   1-Acyl-sn-glycero-3-phosphoglycerol tetradec-7-enoyl + H2O ⇌ H+ + Glycerophosphoglycerol + tetradecenoate  (cytosol)
   Genes: ERJ79731.1

93. Lysophospholipase L2 (2-acylglycerophosphoglycerol, n-C14:0), EC 3.1.1.5
   2-Acyl-sn-glycero-3-phosphoglycerol tetradecanoyl + H2O ⇌ H+ + Glycerophosphoglycerol + Myristic acid  (cytosol)
   Genes: ERJ79731.1

94. Lysophospholipase L2 (2-acylglycerophosphoglycerol, n-C18:1), EC 3.1.1.5
   2-Acyl-sn-glycero-3-phosphoglycerol octadec-11-enoyl + H2O ⇌ H+ + Glycerophosphoglycerol + octadecenoate  (cytosol)
   Genes: ERJ79731.1

95. Lysophospholipase L1 (2-acylglycerophosphoglycerol, n-C14:0) (periplasm), EC 3.1.1.5
   1-Acyl-sn-glycero-3-phosphoglycerol tetradecanoyl + H2O ⇌ H+ + Glycerophosphoglycerol + Myristic acid  (cytosol)
   Genes: ERJ79731.1

96. Lysophospholipase L1 (2-acylglycerophosphoglycerol, n-C18:1) (periplasm), EC 3.1.1.5
   1-Acyl-sn-glycero-3-phosphoglycerol octadec-11-enoyl + H2O ⇌ H+ + Glycerophosphoglycerol + octadecenoate  (cytosol)
   Genes: ERJ79731.1

97. Lysophospholipase L2 (2-acylglycerophosphoglycerol, n-C16:1), EC 3.1.1.5
   2-Acyl-sn-glycero-3-phosphoglycerol hexadec-9-enoyl + H2O ⇌ H+ + Glycerophosphoglycerol + hexadecenoate  (cytosol)
   Genes: ERJ79731.1